Cardiolipin Biosynthesis CL(18:1(9Z)/16:0/22:5(4Z,7Z,10Z,13Z,16Z)/20:4(5Z,8Z,11Z,14Z)) (SMP0652077)

Organism: Rattus norvegicus
Category: Metabolite Pathway / Metabolic
Propagated by homology from S

Summary
Cardiolipin (CL) is an important component of the inner mitochondrial membrane where it constitutes about 20% of the total lipid composition. It is essential for the optimal function of numerous enzymes that are involved in mitochondrial energy metabolism (Wikipedia). Cardiolipin biosynthesis occurs mainly in the mitochondria, but there also exists an alternative synthesis route for CDP-diacylglycerol that takes place in the endoplasmic reticulum. This second route may supplement this pathway. All membrane-localized enzymes are coloured dark green in the image. First, dihydroxyacetone phosphate (or glycerone phosphate) from glycolysis is used by the cytosolic enzyme glycerol-3-phosphate dehydrogenase [NAD(+)] to synthesize sn-glycerol 3-phosphate. Second, the mitochondrial outer membrane enzyme glycerol-3-phosphate acyltransferase esterifies an acyl-group to the sn-1 position of sn-glycerol 3-phosphate to form 1-acyl-sn-glycerol 3-phosphate (lysophosphatidic acid or LPA). Third, the enzyme 1-acyl-sn-glycerol-3-phosphate acyltransferase converts LPA into phosphatidic acid (PA or 1,2-diacyl-sn-glycerol 3-phosphate) by esterifying an acyl-group to the sn-2 position of the glycerol backbone. PA is then transferred to the inner mitochondrial membrane to continue cardiolipin synthesis. Fourth, magnesium-dependent phosphatidate cytidylyltransferase catalyzes the conversion of PA into CDP-diacylglycerol. Fifth, CDP-diacylglycerol--glycerol-3-phosphate 3-phosphatidyltransferase synthesizes phosphatidylglycerophosphate (PGP). Sixth, phosphatidylglycerophosphatase and protein-tyrosine phosphatase dephosphorylates PGP to form phosphatidylglycerol (PG). Last, cardiolipin synthase catalyzes the synthesis of cardiolipin by transferring a phosphatidyl group from a second CDP-diacylglycerol to PG. It requires a divalent metal cation cofactor.

References
PMID 15057822, PMID 22673903, PMID 15489334, PMID 15632090